# De Novo Triacylglycerol Biosynthesis TG(8:0/i-24:0/18:0) (PW164094)

Organism: Bos taurus
Category: Metabolic
Propagated by homology from PW038746

## Summary
A triglyceride (TG, triacylglycerol, TAG, or triacylglyceride) is an ester derived from glycerol and three fatty acids. Triglycerides are the main constituents of body fat in humans and other animals, as well as vegetable fat. They are also present in the blood to enable the bidirectional transference of adipose fat and blood glucose from the liver, and are a major component of human skin oils. (Wikipedia) De novo biosynthesis of triglycerides is also known as the phosphatidic acid pathway, and it is mainly associated with the liver and adipose tissue. All membrane-localized enzymes are coloured dark green in the image. First, dihydroxyacetone phosphate (or glycerone phosphate) from glycolysis is used by the cytosolic enzyme glycerol-3-phosphate dehydrogenase [NAD(+)] to synthesize sn-glycerol 3-phosphate. Second, the mitochondrial outer membrane enzyme glycerol-3-phosphate acyltransferase esterifies an acyl-group to the sn-1 position of sn-glycerol 3-phosphate to form 1-acyl-sn-glycerol 3-phosphate (lysophosphatidic acid or LPA). The next three steps are localized to the endoplasmic reticulum membrane. The enzyme 1-acyl-sn-glycerol-3-phosphate acyltransferase converts LPA into phosphatidic acid (1,2-diacyl-sn-glycerol 3-phosphate) by esterifying an acyl-group to the sn-2 position of the glycerol backbone. Next, magnesium-dependent phosphatidate phosphatase catalyzes the conversion of phosphatidic acid into diacylglycerol. Last, the enzyme diacylglycerol O-acyltransferase synthesizes triacylglycerol from diacylglycerol and a fatty acyl-CoA.

## Reactions among these elements
1. Dihydroxyacetone phosphate + NADH => Glycerol 3-phosphate + NAD; catalysed by Glycerol-3-phosphate dehydrogenase [NAD(+)], cytoplasmic (GPD1)
2. Octanoyl-CoA + Glycerol 3-phosphate => Coenzyme A + LysoPA(8:0/0:0); catalysed by Glycerol-3-phosphate acyltransferase (GNPAT)
3. LysoPA(8:0/0:0) + Isotetracosanoyl-CoA => Coenzyme A + PA(8:0/i-24:0); catalysed by 1-Acyl-sn-glycerol-3-phosphate acyltransferase (AGPAT1)
4. PA(8:0/i-24:0) + Water => DG(8:0/i-24:0/0:0) + Phosphate; catalysed by Phosphatidate phosphatase
5. DG(8:0/i-24:0/0:0) + Stearoyl-CoA => TG(8:0/i-24:0/18:0) + Coenzyme A; catalysed by Diacylglycerol O-acyltransferase

## Proteins
Glycerol-3-phosphate dehydrogenase [NAD(+)], cytoplasmic (GPD1, Q5EA88)

## Metabolites
Coenzyme A; DG(8:0/i-24:0/0:0); Dihydroxyacetone phosphate; Glycerol 3-phosphate; Hydrogen Ion; Isotetracosanoyl-CoA; LysoPA(8:0/0:0); NAD; NADH; Octanoyl-CoA; PA(8:0/i-24:0); Phosphate; Stearoyl-CoA; TG(8:0/i-24:0/18:0); Water